Nitrogen metabolism in Mycolicibacterium rhodesiae NBB3
Subsystem of KBase model GCF_000230895.2, a genome-scale metabolic model of Mycolicibacterium rhodesiae NBB3. It holds 5 reactions and 8 genes.
The model file names no subsystems; reactions are grouped by the subsystem or pathway that their identifiers have in BiGG, VMH, KEGG or MetaCyc, so a group may be only a fragment of its pathway.

1. ammonium-hydroxide:NADP+ oxidoreductase, EC 1.6.6.-, 1.7.1.15, 1.7.1.4
   3 NADH + 5 H+ + Nitrite => 2 H2O + 3 NAD + NH3  (cytosol)
   Genes: MYCRHN_RS07190 and MYCRHN_RS07185 and MYCRHN_RS25340

2. carbonate hydro-lyase (carbon-dioxide-forming), EC 4.2.1.1
   H+ + H2CO3 <=> H2O + CO2  (cytosol)
   Genes: MYCRHN_RS10840 and MYCRHN_RS18390 and MYCRHN_RS07265

3. nitric oxide, NAD(P)H2:oxygen oxidoreductase, EC 1.14.12.17
   NADH + 2 O2 + 2 NO <=> NAD + H+ + 2 Nitrate  (cytosol)
   Genes: MYCRHN_RS25845 and MYCRHN_RS06555

4. nitric oxide, NADPH2:oxygen oxidoreductase, EC 1.14.12.17
   NADPH + 2 O2 + 2 NO <=> NADP + H+ + 2 Nitrate  (cytosol)
   Genes: MYCRHN_RS25845 and MYCRHN_RS06555

5. Nitrite reductase (NAD(P)H), EC 1.7.1.4
   3 NADPH + 5 H+ + Nitrite => 2 H2O + 3 NADP + NH3  (cytosol)
   Genes: MYCRHN_RS07190 or MYCRHN_RS07185

Genes: MYCRHN_RS07190, MYCRHN_RS07185, MYCRHN_RS25340, MYCRHN_RS10840, MYCRHN_RS18390, MYCRHN_RS07265, MYCRHN_RS25845, MYCRHN_RS06555